A KEGG organism pathway
Organism: Klebsiella michiganensis HKOPL1 (Prokaryotes > Bacteria > Enterobacteria > Klebsiella)
Genes are placed on KEGG's reference pathway by orthology. The organism may not use every step.

[Reactions]
  L-Arginine <=> D-Arginine (R00567, EC 5.1.1.10). Catalysed by amino-acid racemase: J415_07975.
  L-Alanine <=> D-Alanine (R00401, EC 5.1.1.1). Catalysed by alanine racemase: alr (J415_01440), dadX (J415_14150).
  D-Alanine => D-Alanyl-D-alanine. ATP + 2 D-Alanine <=> ADP + Orthophosphate + D-Alanyl-D-alanine (R01150, EC 6.3.2.4). Catalysed by D-alanine-D-alanine ligase: ddl (J415_25255), ddl (J415_26780).
  L-Aspartate <=> D-Aspartate (R00491, EC 5.1.1.13). Catalysed by aspartate racemase: J415_18875.
  L-Glutamine <=> D-Glutamine (R00579, EC 5.1.1.10). Catalysed by amino-acid racemase: J415_07975.
  D-Glutamine => D-Glutamate. D-Glutamine + H2O <=> D-Glutamate + Ammonia (R01579, EC 3.5.1.2). Catalysed by glutaminase: J415_16345, J415_22890.
  D-Glutamate => UDP-N-acetylmuramoyl-L-alanyl-D-glutamate. ATP + UDP-N-acetylmuramoyl-L-alanine + D-Glutamate <=> ADP + Orthophosphate + UDP-N-acetylmuramoyl-L-alanyl-D-glutamate (R02783, EC 6.3.2.9). Catalysed by UDP-N-acetylmuramoylalanine--D-glutamate ligase: murD (J415_26800).
  N-Acetyl-D-glutamate <=> N-Acetyl-L-glutamate (R13097, EC 5.1.1.25). Catalysed by L-Ala-D/L-Glu epimerase / N-acetyl-D-glutamate racemase: J415_19035, J415_21180.
  L-Glutamate <=> D-Glutamate (R00260, EC 5.1.1.3). Catalysed by glutamate racemase: J415_02320.
  L-Serine <=> D-Serine (R00589, EC 5.1.1.10). Catalysed by amino-acid racemase: J415_07975.
  D-Serine <=> Pyruvate. D-Serine <=> Pyruvate + Ammonia (R00221, EC 4.3.1.18). Catalysed by D-serine dehydratase: J415_03280.
  L-Ornithine <=> D-Ornithine (R00672, EC 5.1.1.10). Catalysed by amino-acid racemase: J415_07975.
  D-Phenylalanine => Phenylpyruvate. D-Phenylalanine + H2O + Quinone <=> Phenylpyruvate + Ammonia + Hydroquinone (R01374, EC 1.4.5.1). Catalysed by D-amino-acid dehydrogenase: J415_14145.
  L-Cysteine <=> D-Cysteine (R00903, EC 5.1.1.10). Catalysed by amino-acid racemase: J415_07975.
  D-Cysteine => Pyruvate. D-Cysteine + H2O <=> Hydrogen sulfide + Ammonia + Pyruvate (R01874, EC 4.4.1.15). Catalysed by D-cysteine desulfhydrase: J415_13495.
  LL-2,6-Diaminoheptanedioate <=> meso-2,6-Diaminoheptanedioate (R02735, EC 5.1.1.7). Catalysed by diaminopimelate epimerase: dapF (J415_02080).
  meso-2,6-Diaminoheptanedioate => L-Lysine. meso-2,6-Diaminoheptanedioate <=> L-Lysine + CO2 (R00451, EC 4.1.1.20). Catalysed by diaminopimelate decarboxylase: J415_08010.
  L-Lysine <=> D-Lysine (R00460, EC 5.1.1.10). Catalysed by amino-acid racemase: J415_07975.

[Compounds on the reference map, across all species]
Pyruvate; L-Glutamate; 2-Oxoglutarate; Oxaloacetate; Glycine; L-Alanine; L-Lysine; L-Aspartate; L-Arginine; L-Glutamine; L-Serine; L-Methionine; L-Ornithine; L-Phenylalanine; Acetaldehyde; L-Cysteine; D-Alanine; Putrescine; L-Histidine; L-Proline; Phenylpyruvate; L-Threonine; D-Glutamate; D-Aspartate; 5-Aminopentanoate; 2,5-Dioxopentanoate; D-Ornithine; N-Acetyl-L-glutamate; LL-2,6-Diaminoheptanedioate; meso-2,6-Diaminoheptanedioate; UDP-N-acetylmuramoyl-L-alanyl-D-glutamate; D-Lysine; D-Serine; D-Proline; D-Arginine; D-Cysteine; D-Glutamine; D-Threonine; D-Methionine; D-Alanyl-D-alanine; 5-Amino-2-oxopentanoic acid; Hydroxyproline; 4-Methylthio-2-oxobutanoic acid; Bacitracin; Cadaverine; D-Lombricine; 5-Oxo-D-proline; D-Phenylalanine; N-Phospho-D-lombricine; 6-Amino-2-oxohexanoate; 2-Amino-4-oxopentanoic acid; cis-4-Hydroxy-D-proline; 1-Pyrroline-2-carboxylate; 5-Guanidino-2-oxopentanoate; 5-D-Glutamyl-D-glutamyl-peptide; (2R,4S)-2,4-Diaminopentanoate; O-D-Alanyl-poly(ribitol phosphate); 1-Pyrroline-4-hydroxy-2-carboxylate; D-Alanyl-alanyl-poly(glycerolphosphate); (2R,5S)-2,5-Diaminohexanoate; N-Acetyl-D-phenylalanine; 2-Amino-5-oxohexanoate; Linatine; 2-Oxo-4-hydroxy-5-aminovalerate; Pyrrole-2-carboxylate; D-Histidine; Staphylopine; (2S)-2-Amino-4-{[(1R)-1-carboxy-2-(1H-imidazol-4-yl)ethyl]amino}butanoate; N-Acetyl-D-glutamate

This pathway is D-Amino acid metabolism - Klebsiella michiganensis HKOPL1.
KEGG pathway koy00470
Class: Metabolism > Metabolism of other amino acids

[Related pathways]
  Glycolysis / Gluconeogenesis; Citrate cycle (TCA cycle); Alanine, aspartate and glutamate metabolism; Glycine, serine and threonine metabolism; Cysteine and methionine metabolism; Lysine biosynthesis; Lysine degradation; Arginine and proline metabolism; Histidine metabolism; Phenylalanine metabolism; Peptidoglycan biosynthesis; Pyruvate metabolism
